ADP-L-glycero-beta-D-manno-heptose biosynthesis in Akkermansia muciniphila
Subsystem of Generated by homology with MetaCyc database (JunGeng/Microbiota-D3), a genome-scale metabolic model of Akkermansia muciniphila. It holds 4 reactions and 3 genes.

1. heptose 1-phosphate adenyltransferase (RXN0-4342), EC 2.7.7.70
   ATP + D-glycero-beta-D-manno-heptose 1-phosphate + H+ => ADP-D-glycero-beta-D-manno-heptose + diphosphate  (system)
   Genes: WP_012419468.1

2. ADP-L-glycero-D-mannoheptose 6-epimerase (5.1.3.20-RXN), EC 5.1.3.20
   ADP-D-glycero-beta-D-manno-heptose => ADP-L-glycero-beta-D-manno-heptose  (system)
   Genes: WP_012419807.1

3. D-sedoheptulose 7-phosphate isomerase (RXN0-4301), EC 5.3.1.28
   Sedoheptulose7-phosphate => D-glycero-D-manno-heptose 7-phosphate  (system)
   Genes: gmhA [WP_012419467.1]

4. heptose 7-phosphate kinase (RXN0-4341), EC 2.7.1.167
   ATP + D-glycero-D-manno-heptose 7-phosphate => ADP + D-glycero-beta-D-manno-heptose 1,7-bisphosphate + H+  (system)
   Genes: WP_012419468.1

Genes: WP_012419468.1, gmhA, WP_012419807.1